Glycolysis / Gluconeogenesis in Mycoplasmoides pneumoniae 39443
Subsystem of 1263761.3 (emmamglass/PATHGENN), a genome-scale metabolic model of Mycoplasmoides pneumoniae 39443. It holds 18 reactions and 16 genes.
The model file names no subsystems; reactions are grouped by the subsystem or pathway that their identifiers have in BiGG, VMH, KEGG or MetaCyc, so a group may be only a fragment of its pathway.
Gene identifiers with a prefix, such as mpm:MPNA6280, appear to be sequence matches in KEGG and can belong to other species.

- 3-Phosphoglycerate ⇌ 2-Phospho-D-glycerate in the cytosol. 2-Phospho-D-glycerate 2,3-phosphomutase (EC 5.4.2.1, 5.4.2.11, 5.4.2.12), encoded by mpm:MPNA6280.
- 2-Phospho-D-glycerate ⇌ H2O + Phosphoenolpyruvate in the cytosol. 14-3-2-protein (EC 4.2.1.11), encoded by mpn:MPN606.
- ADP + Phosphoenolpyruvate + H+ ⇌ ATP + Pyruvate in the cytosol. ATP:pyruvate 2-O-phosphotransferase (EC 2.7.1.40), encoded by mpn:MPN303.
- L-Lactate + NAD ⇌ Pyruvate + NADH + H+ in the cytosol. (S)-Lactate:NAD+ oxidoreductase (EC 1.1.1.27), encoded by mpn:MPN674.
- TPP + Pyruvate + H+ → 2-Hydroxyethyl-ThPP + CO2 in the cytosol. pyruvate dehydrogenase E1 component alpha subunit (EC 1.2.4.1, 2.2.1.6, 4.1.1.1), encoded by mpn:MPN392 or mpn:MPN393.
- Lipoamide + 2-Hydroxyethyl-ThPP ⇌ TPP + S-Acetyldihydrolipoamide in the cytosol. 2-(alpha-Hydroxyethyl)thiamine diphosphate:lipoamide (EC 1.2.4.1), encoded by mpn:MPN392 or mpn:MPN393.
- Dihydrolipoamide + Acetyl-CoA ⇌ CoA + S-Acetyldihydrolipoamide in the cytosol. DIHYDLIPACETRANS-RXN (EC 2.3.1.12), encoded by mpn:MPN391.
- ATP + 3-Phosphoglycerate ⇌ 1,3-Bisphospho-D-glycerate + ADP in the cytosol. 3-PGK (EC 2.7.2.3), encoded by mpm:MPNA4290.
- NAD + Phosphate + Glyceraldehyde3-phosphate ⇌ NADH + H+ + 1,3-Bisphospho-D-glycerate in the cytosol. 3-phosphoglyceraldehyde dehydrogenase (EC 1.2.1.12, 1.2.1.59), encoded by mpn:MPN430.
- Ethanol + NAD ⇌ NADH + H+ + Acetaldehyde in the cytosol. ALCOHOL-DEHYDROG-RXN (EC 1.1.1.1, 1.1.1.71), encoded by phb:HYN04_09505.
- D-glucose-6-phosphate ⇌ beta-D-Glucose 6-phosphate in the cytosol. Glucose-6-Phosphate Isomerase (EC 5.1.3.15, 5.3.1.9), encoded by mpm:MPNA2500.
- beta-D-Glucose 6-phosphate ⇌ D-fructose-6-phosphate in the cytosol. Glucose-6-Phosphate Isomerase (EC 5.3.1.9), encoded by mpm:MPNA2500.
- ALPHA-D-GLUCOSE + Protein N-pros-phosphohistidine ⇌ Protein histidine + 6-O-phosphonato-alpha-D-glucopyranose in the cytosol. Protein-N(pai)-phosphohistidine:sugar N(pai)-phosphotransferase (EC 2.7.1.69), encoded by mpm:MPNA2070.
- 6-O-phosphonato-alpha-D-glucopyranose ⇌ 6-O-phosphonato-beta-D-fructofuranose in the cytosol. RXN-6182 (EC 5.3.1.9), encoded by mpm:MPNA2500.
- ATP + 6-O-phosphonato-beta-D-fructofuranose ⇌ ADP + H+ + 1,6-di-O-phosphonato-beta-D-fructofuranose in the cytosol. 6-phosphofructokinase (EC 2.7.1.11), encoded by mpn:MPN302.
- 1,6-di-O-phosphonato-beta-D-fructofuranose ⇌ Glycerone-phosphate + Glyceraldehyde3-phosphate in the cytosol. 1,6-Diphosphofructose aldolase (EC 4.1.2.13), encoded by mpm:MPNA0250.
- Glyceraldehyde3-phosphate ⇌ Glycerone-phosphate in the cytosol. Triosephosphate Isomerase (EC 5.3.1.1), encoded by mpn:MPN629.
- Dihydrolipoamide-E + NAD ⇌ Enzyme N6-(lipoyl)lysine + NADH + H+ in the cytosol. Enzyme N6-(Dihydrolipoyl)Lysine:Nad+ Oxidoreductase; Dihydrolipoyl Dehydrogenase (EC 1.8.1.4), encoded by mpj:MPNE_0452.